155322.0 (lanl/friendlyNets): Purine metabolism
Organism: Bacillus toyonensis
74 reactions and 64 genes.
The model file names no subsystems; reactions are grouped by the subsystem or pathway that their identifiers have in BiGG, VMH, KEGG or MetaCyc, so a group may be only a fragment of its pathway.

- XTP + H2O => XMP + PPi + 2 H+ in the cytosol. XTP pyrophosphohydrolase (EC 3.6.1.-, 3.6.1.19, 3.6.1.66), encoded by QHA19626.1.
- H2O + ATP + L-Glutamine + XMP => PPi + AMP + L-Glutamate + 3 H+ + GMP in the cytosol. Xanthosine-5'-phosphate:L-glutamine amido-ligase (AMP-forming) (EC 6.3.5.2), encoded by QHA15769.1 or QHA15769.1.
- GMP + NADPH + 2 H+ => NADP + NH3 + IMP in the cytosol. inosine-5'-phosphate:NADP+ oxidoreductase (aminating) (EC 1.6.6.8, 1.7.1.7), encoded by QHA20510.1.
- GTP + L-Aspartate + IMP => Phosphate + GDP + 2 H+ + Adenylosuccinate in the cytosol. IMP:L-aspartate ligase (GDP-forming) (EC 6.3.4.4), encoded by QHA20521.1.
- Adenylosuccinate <=> AMP + Fumarate in the cytosol. N6-(1,2-dicarboxyethyl)AMP AMP-lyase (fumarate-forming) (EC 4.3.2.2), encoded by QHA15792.1 or QHA15792.1.
- SAICAR <=> H+ + Fumarate + AICAR in the cytosol. 1-(5'-Phosphoribosyl)-5-amino-4-(N-succinocarboxamide)-imidazole AMP-lyase (EC 4.3.2.2), encoded by QHA15792.1.
- AICAR + PPi + H+ <=> 5-Amino-4-imidazolecarboxyamide + PRPP in the cytosol. 1-(5'-Phosphoribosyl)-5-amino-4-imidazolecarboxamide:pyrophosphate phosphoribosyltransferase (EC 2.4.2.7), encoded by QHA19557.1.
- PRPP + HYXN => IMP + PPi + H+ in the cytosol. IMP:diphosphate phospho-D-ribosyltransferase (EC 2.4.2.8), encoded by QHA19957.1 or QHA15585.1.
- H2O + IMP => Phosphate + Inosine in the cytosol. Inosine 5'-monophosphate phosphohydrolase (EC 3.1.3.5, 3.1.3.99), encoded by QHA19105.1 or QHA19211.1.
- Phosphate + Inosine <=> Ribose 1-phosphate + HYXN in the cytosol. inosine:phosphate alpha-D-ribosyltransferase (EC 2.4.2.1, 2.4.2.15), encoded by QHA19197.1 or QHA16833.1.
- H2O + Inosine <=> D-Ribose + HYXN in the cytosol. Inosine ribohydrolase (EC 3.2.2.1, 3.2.2.2, 3.2.2.8), encoded by QHA18657.1 or QHA17643.1 or QHA17920.1 or QHA18112.1.
- Xanthosine + H2O <=> D-Ribose + XAN in the cytosol. Xanthosine ribohydrolase (EC 3.2.2.1, 3.2.2.8), encoded by QHA18657.1 or QHA17643.1 or QHA17920.1 or QHA18112.1.
- H2O + Guanosine <=> D-Ribose + Guanine in the cytosol. Guanosine ribohydrolase (EC 3.2.2.1, 3.2.2.8), encoded by QHA18657.1 or QHA17643.1 or QHA17920.1.
- Phosphate + Guanosine <=> Guanine + Ribose 1-phosphate in the cytosol. guanosine:phosphate alpha-D-ribosyltransferase (EC 2.4.2.1, 2.4.2.15), encoded by QHA19197.1 or QHA16833.1.
- PRPP + Guanine => PPi + H+ + GMP in the cytosol. GMP:diphosphate 5-phospho-alpha-D-ribosyltransferase (EC 2.4.2.22, 2.4.2.7, 2.4.2.8), encoded by QHA19957.1 or QHA15585.1.
- H2O + GMP => Guanosine + Phosphate in the cytosol. Guanosine 5'-monophosphate phosphohydrolase (EC 3.1.3.5), encoded by QHA19211.1 or QHA19105.1.
- ATP + H+ + GMP <=> ADP + GDP in the cytosol. ATP:GMP phosphotransferase (EC 2.7.4.8), encoded by QHA18983.1.
- Phosphate + Deoxyguanosine <=> Guanine + deoxyribose-1-phosphate in the cytosol. Deoxyguanosine:orthophosphate ribosyltransferase (EC 2.4.2.1, 2.4.2.4), encoded by QHA19197.1 or QHA16833.1.
- Phosphate + Deoxyadenosine <=> Adenine + deoxyribose-1-phosphate in the cytosol. Deoxyadenosine:orthophosphate ribosyltransferase (EC 2.4.2.1), encoded by QHA19197.1 or QHA16833.1.
- H2O + H+ + Adenine => NH3 + HYXN in the cytosol. Adenine aminohydrolase (EC 3.5.4.2), encoded by QHA18239.1.
- Phosphate + Deoxyinosine <=> HYXN + deoxyribose-1-phosphate in the cytosol. Deoxyinosine:orthophosphate ribosyltransferase (EC 2.4.2.1, 2.4.2.4), encoded by QHA19197.1 or QHA16833.1.
- PRPP + Adenine => PPi + AMP + H+ in the cytosol. AMP:diphosphate phospho-D-ribosyltransferase (EC 2.4.2.7, 2.4.2.8), encoded by QHA19557.1.
- Phosphate + Adenosine <=> Adenine + Ribose 1-phosphate in the cytosol. Adenosine:phosphate alpha-D-ribosyltransferase (EC 2.4.2.1), encoded by QHA19197.1 or QHA16833.1.
- Phosphate + Xanthosine <=> XAN + Ribose 1-phosphate in the cytosol. Xanthosine:orthophosphate ribosyltransferase (EC 2.4.2.-, 2.4.2.1), encoded by QHA19197.1 or QHA16833.1.
- PRPP + XAN => PPi + H+ + XMP in the cytosol. XMP:pyrophosphate phosphoribosyltransferase (EC 2.4.2.22, 2.4.2.8), encoded by QHA16932.1.
- H2O + XMP => Phosphate + Xanthosine in the cytosol. Xanthosine 5'-phosphate phosphohydrolase (EC 3.1.3.5), encoded by QHA19211.1 or QHA19105.1.
- H2O + NAD + IMP <=> NADH + H+ + XMP in the cytosol. IMP:NAD+ oxidoreductase (EC 1.1.1.205), encoded by QHA15536.1.
- H2O + IMP <=> FAICAR in the cytosol. IMP 1,2-hydrolase (decyclizing) (EC 2.1.2.3, 3.5.4.10), encoded by QHA15800.1.
- 10-Formyltetrahydrofolate + AICAR <=> Tetrahydrofolate + FAICAR in the cytosol. 10-Formyltetrahydrofolate:5'-phosphoribosyl-5-amino-4-imidazolecarboxamide formyltransferase (EC 2.1.2.3), encoded by QHA15800.1.
- 10-Formyltetrahydrofolate + GAR <=> H+ + Tetrahydrofolate + N-Formyl-GAR in the cytosol. 10-Formyltetrahydrofolate:5'-phosphoribosylglycinamide formyltransferase (EC 2.1.2.2), encoded by QHA15799.1.
- H2O + ATP + L-Glutamine + N-Formyl-GAR => ADP + Phosphate + L-Glutamate + H+ + 5'-Phosphoribosylformylglycinamidine in the cytosol. 5'-Phosphoribosylformylglycinamide:L-glutamine amido-ligase (ADP-forming) (EC 6.3.5.3), encoded by QHA15796.1 and QHA15795.1 and QHA15794.1.
- 5'-Phosphoribosylformylglycinamidine + ATP => AIR + ADP + Phosphate + H+ in the cytosol. 2-(Formamido)-N1-(5-phosphoribosyl)acetamidine cyclo-ligase (ADP-forming) (EC 6.3.3.1), encoded by QHA15798.1.
- ATP + H2CO3 + AIR => ADP + Phosphate + H+ + 5-phosphoribosyl-5-carboxyaminoimidazole in the cytosol. 5-amino-1-(5-phospho-D-ribosyl)imidazole:carbon-dioxide ligase (ADP-forming) (EC 6.3.4.18), encoded by QHA15791.1.
- 5-phosphoribosyl-5-carboxyaminoimidazole <=> 5'-Phosphoribosyl-4-carboxy-5-aminoimidazole in the cytosol. 5-carboxyamino-1-(5-phospho-D-ribosyl)imidazole carboxymutase (EC 5.4.99.18), encoded by QHA15790.1.
- 5'-Phosphoribosyl-4-carboxy-5-aminoimidazole + ATP + L-Aspartate => SAICAR + ADP + Phosphate + H+ in the cytosol. 1-(5-Phosphoribosyl)-5-amino-4-carboxyimidazole:L-aspartate ligase (ADP-forming) (EC 6.3.2.6), encoded by QHA15793.1.
- H2O + L-Glutamine + PRPP => 5-Phosphoribosylamine + PPi + L-Glutamate + H+ in the cytosol. 5-phosphoribosylamine:diphosphate phospho-alpha-D-ribosyltransferase (glutamate-amidating) (EC 2.4.2.14), encoded by QHA15797.1.
- ATP + Glycine + 5-Phosphoribosylamine => ADP + Phosphate + H+ + GAR in the cytosol. 5-Phospho-D-ribosylamine:glycine ligase (ADP-forming) (EC 6.3.4.13), encoded by QHA15801.1.
- Guanosine 3',5'-bis(diphosphate) + H2O => GDP + PPi in the cytosol. guanosine-3',5'-bis(diphosphate) 3'-diphosphohydrolase (EC 3.1.7.2), encoded by QHA19556.1.
- ATP + AMP + H+ <=> 2 ADP in the cytosol. ATP:AMP phosphotransferase (EC 2.7.4.3), encoded by QHA15652.1.
- GTP + trdrd => H2O + dGTP + trdox in the cytosol. 2'-Deoxyguanosine 5'-triphosphate:oxydized-thioredoxin 2'-oxidoreductase (EC 1.17.4.2), encoded by QHA18703.1.
- dGTP + Pyruvate <=> dGDP + Phosphoenolpyruvate + H+ in the cytosol. dGTP:pyruvate 2-O-phosphotransferase (EC 2.7.1.40), encoded by QHA18461.1 or QHA19725.1.
- Pyruvate + dATP <=> Phosphoenolpyruvate + H+ + dADP in the cytosol. dATP:pyruvate 2-O-phosphotransferase (EC 2.7.1.40), encoded by QHA18461.1 or QHA19725.1.
- ATP + H+ + dAMP <=> ADP + dADP in the cytosol. ATP:dAMP phosphotransferase (EC 2.7.4.11, 2.7.4.3), encoded by QHA15652.1.
- ATP + dADP <=> ADP + dATP in the cytosol. ATP:dADP phosphotransferase (EC 2.7.4.6), encoded by QHA16883.1.
- ATP + H+ + dGMP <=> ADP + dGDP in the cytosol. ATP:(d)GMP phosphotransferase (EC 2.7.4.12, 2.7.4.8), encoded by QHA18983.1.
- ATP + dGDP <=> ADP + dGTP in the cytosol. ATP:dGDP phosphotransferase (EC 2.7.4.6), encoded by QHA16883.1.
- H2O + dGTP <=> Deoxyguanosine + Triphosphate in the cytosol. dGTP triphosphohydrolase (EC 3.1.5.1), encoded by QHA18069.1.
- ATP + Deoxyguanosine => ADP + H+ + dGMP in the cytosol. ATP:deoxyguanosine 5'-phosphotransferase (EC 2.7.1.113), encoded by QHA15542.1 and QHA15541.1.
- dGMP + H2O => Deoxyguanosine + Phosphate in the cytosol. 2'-Deoxyguanosine 5'-monophosphate phosphohydrolase (EC 3.1.3.5), encoded by QHA19105.1 or QHA19211.1.
- H2O + dGTP => PPi + 2 H+ + dGMP in the cytosol. 2'-Deoxyguanosine 5'-triphosphate diphosphohydrolase (EC 3.6.1.-, 3.6.1.19), encoded by QHA15577.1.
- ATP + GDP <=> ADP + GTP in the cytosol. ATP:GDP phosphotransferase (EC 2.7.4.6), encoded by QHA16883.1.
- H2O + AMP => Phosphate + Adenosine in the cytosol. Adenosine 5'-monophosphate phosphohydrolase (EC 3.1.3.5), encoded by QHA19211.1.
- ADPribose + H2O => AMP + 2 H+ + ribose-5-phosphate in the cytosol. ADPribose ribophosphohydrolase (EC 3.6.1.-, 3.6.1.13, 3.6.1.21), encoded by QHA19205.1.
- ADP + trdrd => H2O + dADP + trdox in the cytosol. 2'-Deoxyadenosine 5'-diphosphate:oxidized-thioredoxin 2'-oxidoreductase (EC 1.17.4.1), encoded by QHA16726.1 and QHA16725.1.
- Sulfate + ATP => PPi + APS in the cytosol. ATP:sulfate adenylyltransferase (EC 2.7.7.4), encoded by QHA16795.1 or QHA17672.1.
- APS + ATP => 3-phosphoadenylylsulfate + ADP + H+ in the cytosol. ATP:adenylylsulfate 3'-phosphotransferase (EC 2.7.1.25), encoded by QHA17671.1 or QHA16796.1.
- Pyruvate + GTP => GDP + Phosphoenolpyruvate + H+ in the cytosol. GTP:pyruvate 2-O-phosphotransferase (EC 2.7.1.40), encoded by QHA18461.1 or QHA19725.1.
- ATP + GTP => Guanosine 5'-triphosphate,3'-diphosphate + AMP + 2 H+ in the cytosol. ATP:GTP 3'-diphosphotransferase (EC 2.7.6.5), encoded by QHA16581.1 or QHA20608.1 or QHA19497.1 or QHA19556.1.
- ATP => cAMP + PPi + H+ in the cytosol. ATP diphosphate-lyase (cyclizing; 3',5'-cyclic-AMP-forming) (EC 4.6.1.1), encoded by QHA16579.1.
- 2',3'-Cyclic AMP + H2O => 3'-AMP + H+ in the cytosol. 2',3'-Cyclic AMP 3'-nucleotidohydrolase (EC 3.1.4.16), encoded by QHA17973.1 or QHA18781.1 or QHA19233.1.
- 2',3'-Cyclic GMP + H2O => Gp + H+ in the cytosol. 2',3'-Cyclic GMP 3'-nucleotidohydrolase (EC 3.1.4.16), encoded by QHA17973.1 or QHA18781.1 or QHA19233.1.
- H2O + GTP => Phosphate + GDP + H+ in the cytosol. GTP phosphohydrolase (vesicle-releasing) (EC 3.6.1.15, 3.6.1.5, 3.6.5.1), encoded by QHA18973.1 or QHA17282.1.
- H2O + GTP => PPi + 2 H+ + GMP in the cytosol. GTP diphosphohydrolase (diphosphate-forming) (EC 3.6.1.19, 3.6.1.8), encoded by QHA15577.1.
- GDP + trdrd => H2O + dGDP + trdox in the cytosol. 2'-Deoxyguanosine 5'-diphosphate:oxidized-thioredoxin 2'-oxidoreductase (EC 1.17.4.1), encoded by (QHA16726.1 and QHA16725.1) or QHA16203.1 or QHA15896.1 or QHA17482.1 or QHA19651.1 or QHA20104.1.
- ATP + CO2 + NH3 <=> ADP + 2 H+ + Carbamoylphosphate in the cytosol. ATP:carbamate phosphotransferase (EC 2.7.2.2), encoded by QHA15877.1.
- H2O + ATP => PPi + AMP + 2 H+ in the cytosol. ATP diphosphohydrolase (diphosphate-forming) (EC 3.6.1.8), encoded by QHA15577.1.
- dITP + H2O => dIMP + PPi + 2 H+ in the cytosol. 2'-Deoxyinosine-5'-triphosphate pyrophosphohydrolase (EC 3.6.1.-, 3.6.1.19), encoded by QHA19626.1.
- ATP + trdrd => H2O + dATP + trdox in the cytosol. 2'-Deoxyadenosine 5'-triphosphate:oxydized-thioredoxin 2'-oxidoreductase (EC 1.17.4.2), encoded by QHA18703.1.
- 5-Hydroxy-2-oxo-4-ureido-2,5-dihydro-1H-imidazole-5-carboxylate => (R)-Allantoin + CO2 in the cytosol. rxn04457, no gene assigned.
- ITP + H2O => PPi + 2 H+ + IMP in the cytosol. Inosine 5'-triphosphate pyrophosphohydrolase (EC 3.6.1.-, 3.6.1.19, 3.6.1.8), encoded by QHA19626.1.
- ATP + IDP <=> ADP + ITP in the cytosol. ATP:IDP phosphotransferase (EC 2.7.4.6), encoded by QHA16883.1.
- H2O + ITP => Phosphate + H+ + IDP in the cytosol. ITP phosphohydrolase (EC 3.6.1.-, 3.6.1.15, 3.6.1.5), encoded by QHA19839.1.
- ATP + Deoxyadenosine => dAMP + ADP + H+ in the cytosol. ATP:deoxyadenosine 5'-phosphotransferase (EC 2.7.1.76), encoded by QHA15542.1 and QHA15541.1.
- H2O + dAMP => Phosphate + Deoxyadenosine in the cytosol. 2'-Deoxyadenosine 5'-monophosphate phosphohydrolase (EC 3.1.3.5), encoded by QHA19211.1 or QHA19105.1.